Alanine, aspartate and glutamate metabolism in Desulfobacca acetoxidans DSM 11109
Subsystem of KBase model GCF_000195295.1, a genome-scale metabolic model of Desulfobacca acetoxidans DSM 11109. It holds 12 reactions and 18 genes.
The model file names no subsystems; reactions are grouped by the subsystem or pathway that their identifiers have in BiGG, VMH, KEGG or MetaCyc, so a group may be only a fragment of its pathway.

1. L-Aspartic acid:oxygen oxidoreductase (deaminating), EC 1.4.3.16, 1.4.3.2
   H2O + O2 + L-Aspartate → NH3 + H2O2 + Oxaloacetate  (cytosol)
   Genes: DESAC_RS07865

2. L-Aspartate:2-oxoglutarate aminotransferase, EC 2.6.1.1
   2-Oxoglutarate + L-Aspartate ⇌ L-Glutamate + Oxaloacetate  (cytosol)
   Genes: DESAC_RS10110 and DESAC_RS01880 and DESAC_RS10860 and DESAC_RS12075 and DESAC_RS01450

3. L-glutamine:D-fructose-6-phosphate isomerase (deaminating), EC 2.6.1.16
   L-Glutamine + D-fructose-6-phosphate ⇌ L-Glutamate + D-Glucosamine phosphate  (cytosol)
   Genes: DESAC_RS12260

4. L-Glutamate:NAD+ oxidoreductase (deaminating), EC 1.4.1.2, 1.4.1.3, 1.4.1.4
   H2O + NAD + L-Glutamate ⇌ NADH + NH3 + 2-Oxoglutarate + H+  (cytosol)
   Genes: DESAC_RS12140

5. L-Glutamate:NADP+ oxidoreductase (deaminating), EC 1.4.1.3, 1.4.1.4
   H2O + NADP + L-Glutamate ⇌ NADPH + NH3 + 2-Oxoglutarate + H+  (cytosol)
   Genes: DESAC_RS12140

6. L-Glutamate:NADP+ oxidoreductase (transaminating), EC 1.4.1.13
   NADP + 2 L-Glutamate ⇌ NADPH + 2-Oxoglutarate + L-Glutamine + H+  (cytosol)
   Genes: DESAC_RS09575 and DESAC_RS00750 and DESAC_RS05130

7. L-aspartate:L-glutamine amido-ligase (AMP-forming), EC 6.3.5.4
   H2O + ATP + L-Aspartate + L-Glutamine → PPi + AMP + L-Glutamate + 2 H+ + L-Asparagine  (cytosol)
   Genes: DESAC_RS13250 and DESAC_RS08285 and DESAC_RS04625

8. L-Glutamate:ammonia ligase (ADP-forming), EC 6.3.1.2
   ATP + NH3 + L-Glutamate → ADP + Phosphate + L-Glutamine + H+  (cytosol)
   Genes: DESAC_RS05150

9. L-Glutamine amidohydrolase, EC 3.5.1.2, 3.5.1.38, 6.3.5.4
   H2O + L-Glutamine → NH3 + L-Glutamate  (cytosol)
   Genes: DESAC_RS03355

10. L-Alanine:2-oxoglutarate aminotransferase, EC 2.6.1.2
   Pyruvate + L-Glutamate → 2-Oxoglutarate + L-Alanine  (cytosol)

11. L-Citrulline:L-aspartate ligase (AMP-forming), EC 6.3.4.5
   ATP + L-Aspartate + Citrulline ⇌ PPi + AMP + 2 H+ + L-Argininosuccinate  (cytosol)
   Genes: DESAC_RS12360

12. 2-(Nomega-L-arginino)succinate arginine-lyase (fumarate-forming), EC 4.3.2.1
   L-Argininosuccinate ⇌ L-Arginine + Fumarate  (cytosol)
   Genes: DESAC_RS12375

Genes: DESAC_RS07865, DESAC_RS13250, DESAC_RS08285, DESAC_RS04625, DESAC_RS12375, DESAC_RS12260, DESAC_RS12140, DESAC_RS05150, DESAC_RS03355, DESAC_RS10110, DESAC_RS01880, DESAC_RS10860, DESAC_RS12075, DESAC_RS01450, DESAC_RS12360, DESAC_RS09575, DESAC_RS00750, DESAC_RS05130